Reactions with no subsystem in Pseudomonas aeruginosa PA21 ST175
Subsystem of AGORA2 Pseudomonas aeruginosa PA21 ST175, a genome-scale metabolic model of Pseudomonas aeruginosa PA21 ST175, version 2.01. It holds 8 reactions and 5 genes.

1. Arachidonate 15-Lipoxygenase (ALOX15), EC 1.13.11.33
   arachidonate + O2 => 15(S)-HPETE(1-)  (cytoplasm)
   Genes: WP_010895542.1

2. trans-cinnamate,NADPH:oxygen oxidoreductase (4-hydroxylating) (CINNMOR)
   trans-Cinnamate + H+ + NADPH + O2 => trans-4-coumarate + H2O + NADP+  (cytoplasm)
   Genes: WP_003104713.1

3. (-)-Ephedrine:NAD+ 2-oxidoreductase (EOR)
   Ephedrine + NAD+ <=> 2 H+ + NADH + (R)-2-Methylimino-1-phenylpropan-1-ol  (cytoplasm)
   Genes: H123_RS02995

4. (5Z,8Z,11Z,14Z,17Z)-eicosapentaenoate delta8,11-delta7,9-isomerase (EPDDI)
   timnodonic acid C20:5, n-3 <=> (5Z,7E,9E,14Z,17Z)-Eicosapentaenoate  (cytoplasm)
   Genes: WP_003093628.1

5. Linoleate:oxygen 13-oxidoreductase (LNLTOR)
   linoleate + O2 <=> 13S-Hydroperoxy-9Z,11E-octadecadienoic acid  (cytoplasm)
   Genes: WP_010895542.1

6. trans-cinnamate,NADPH:oxygen oxidoreductase (4-hydroxylating) (TCOR)
   Cinnamoyl-CoA + NADPH + O2 => 4-coumaroyl-CoA(4-) + H2O + NADP+  (cytoplasm)
   Genes: WP_003104713.1

7. UDP-D-xylose:zeatin O-beta-D-xylosyltransferase (ZTNXT)
   trans-Zeatin + UDP-alpha-D-xylose(2-) <=> H+ + O-beta-D-Xyloxylzeatin + UDP  (cytoplasm)
   Genes: WP_003091193.1

8. bio1
   0.0079397 10-Formyltetrahydrofolate + 0.0079397 2-Demethylmenaquinone 8 + 0.0079397 5-Methyltetrahydrofolate + 0.0079397 acyl carrier protein + 0.0018061 Peptidoglycan polymer (n subunits) + 0.0079397 Adenosylcobalamin + 0.26756 L-alanine + 0.0079397 S-Adenosyl-L-methionine + 0.1934 L-arginine + 0.14833 L-asparagine + 0.14833 L-aspartate + 41.2914 ATP + 0.0079397 calcium(2+) + 0.0079397 Chloride + 0.0085871 cardiolipin (tetraoctadecanoyl, n-C18:0) + 0.0085871 cardiolipin (14-methyl-hexadecanoyl, anteiso-C17) + 0.0085871 cardiolipin (15-methyl-hexadecanoyl, iso-C17) + 0.0079397 CoA + 0.0079397 Co2+ + 0.025039 core oligosaccharide lipid A + 0.026124 CTP + 0.0079397 Cu2+ + 0.056954 L-cysteine + 0.0091086 dATP + 0.01776 dCTP + 0.01776 dGTP + DNA replication + 0.02504 dTDP-L-rhamnose + 0.0091086 dTTP + 0.0079397 FAD + 0.0079397 Fe2+ + 0.0079397 Fe3+ + 0.261 L-glutamine + 0.261 L-glutamate + 0.40933 Glycine + 0.0079397 Reduced glutathione + 0.042403 GTP + 41.257 H+ + 0.081948 L-histidine + 0.27043 L-isoleucine + 0.0079397 potassium + 0.02504 KDO(2)-lipid IV(A) with laurate + 0.34746 L-leucine + 0.3237 L-lysine + 0.1135 L-methionine + 0.0079397 magnesium + 0.0079397 Mn2+ + 0.0079397 Menaquinone 8 + 0.0079397 NAD+ + 0.0079397 NADP+ + 0.0085871 phosphatidylethanolamine (dioctadecanoyl, n-C18:0) + 0.0085871 Phosphatidylethanolamine (14-methyl-hexadecanoyl, anteiso-C17) + 0.0085871 Phosphatidylethanolamine (15-methyl-hexadecanoyl, iso-C17) + 0.0085871 Phosphatidylglycerol (dioctadecanoyl, n-C18:0) + 0.0085871 Phosphatidylglycerol (14-methyl-hexadecanoyl, anteiso-C17) + 0.0085871 Phosphatidylglycerol (15-methyl-hexadecanoyl, iso-C17) + 0.17619 L-phenylalanine + 0.0079397 Protoheme + 0.16103 L-proline + Protein biosynthesis + 0.0079397 Putrescine + 0.0079397 Pyridoxal 5-phosphate + 0.0079397 Ubiquinone-8 + 0.0079397 Riboflavin + RNA transcription + 0.21675 L-serine + 0.0079397 Siroheme + 0.0079397 sulfate + 0.0079397 Spermidine + 0.0079397 5,6,7,8-Tetrahydrofolate + 0.0079397 Thiamine diphosphate + 0.18684 L-threonine + 0.054496 L-tryptophan + 0.11104 L-tyrosine + 0.0018061 Undecaprenyl diphosphate + 0.028225 UTP + 0.30772 L-valine + 0.0079397 Zinc => 0.0072242 Peptidoglycan polymer (n-1 subunits) + 41.257 ADP + 0.0079397 apoprotein + Produced biomass + 0.0079397 Cobinamide + 0.0079397 5,6-Dimethylbenzimidazole + 45.354 H2O + 41.2491 phosphate + 0.18488 Diphosphate  (cytoplasm)